Organism: Saccharomyces cerevisiae S288C
Source: YMDB

Proteins
Probable 1-acyl-sn-glycerol-3-phosphate acyltransferase (SLC1, YDL052C, P33333); Glycerol-3-phosphate O-acyltransferase 1 (GPT1, YBL011W, P32784); Glycerol-3-phosphate O-acyltransferase 2 (GPT2, YKR067W, P36148); Lysophospholipid acyltransferase (ALE1, YOR175C, Q08548); CDP-diacylglycerol--glycerol-3-phosphate 3-phosphatidyltransferase (PGS1, YCL004W, P25578); Phosphatidate cytidylyltransferase (CDS1, YBR029C, P38221); Cardiolipin synthase (CRD1, YDL142C, Q07560); Lipase 5 (TGL5, YOR081C, Q12043); Lipase 4 (TGL4, YKR089C, P36165); Phosphatidylglycerophosphatase GEP4, mitochondrial (GEP4, YHR100C, P38812); Taz1p (N1NWI7); Cld1p (N1P9W4); Mitochondrial distribution and morphology protein 35 (MDM35, YKL053C-A, O60200); Mitochondrial distribution and morphology protein 10 (MDM10, YAL010C, P18409); Maintenance of mitochondrial morphology protein 1 (MMM1, YLL006W, P41800); Mitochondrial distribution and morphology protein 34 (MDM34, YGL219C, P53083); Phosphatidate cytidylyltransferase, mitochondrial (TAM41, YGR046W, P53230); Protein UPS1, mitochondrial (UPS1, YLR193C, Q05776); Lysophosphatidic acid:oleoyl-CoA acyltransferase 1 (LOA1, YPR139C, Q06508); Mitochondrial distribution and morphology protein 12 (MDM12, YOL009C, Q92328)

Metabolites
Coenzyme A; Glycerol 3-phosphate; Pyrophosphate; LPA(16:0/0:0); Cytidine triphosphate; Palmityl-CoA; Dihydroxyacetone phosphate; Cytidine monophosphate; NADPH; NADP; hexadec-2-enoyl-CoA; palmitoyl-CoA; hydron; water; phosphate; PA(16:0/16:1(9Z)); CL(12:0/18:1(11Z)/18:1(9Z)/18:1(11Z)); 1-MLCL(0:0/16:0/16:0/16:0); 2-MLCL(16:0/16:0/16:0/0:0); CDP-DG(12:0/18:1(11Z)); CDP-DG(18:1(9Z)/18:1(11Z)); PA(12:0/18:1(11Z)); PGP(12:0/18:1(11Z)); PG(12:0/18:1(11Z)); Glycerone phosphate

Reactions of these enzymes among the pathway's metabolites
1. PA(12:0/18:1(11Z)) + Hydrogen Ion + Cytidine triphosphate => Pyrophosphate + CDP-DG(12:0/18:1(11Z)); enzyme: Phosphatidate cytidylyltransferase (CDS1), Phosphatidate cytidylyltransferase, mitochondrial (TAM41)
2. CDP-DG(12:0/18:1(11Z)) + Glycerol 3-phosphate => PGP(12:0/18:1(11Z)) + Hydrogen Ion + Cytidine monophosphate; enzyme: CDP-diacylglycerol--glycerol-3-phosphate 3-phosphatidyltransferase (PGS1)
3. PGP(12:0/18:1(11Z)) + Water => Phosphate + PG(12:0/18:1(11Z)); enzyme: Phosphatidylglycerophosphatase GEP4, mitochondrial (GEP4)
4. PG(12:0/18:1(11Z)) + CDP-DG(18:1(9Z)/18:1(11Z)) => Cytidine monophosphate + Hydrogen Ion + CL(12:0/18:1(11Z)/18:1(9Z)/18:1(11Z)); enzyme: Cardiolipin synthase (CRD1)
5. CL(12:0/18:1(11Z)/18:1(9Z)/18:1(11Z)) => 1-MLCL(0:0/16:0/16:0/16:0); enzyme: Cld1p (N1P9W4)
6. 2-MLCL(16:0/16:0/16:0/0:0) => CL(12:0/18:1(11Z)/18:1(9Z)/18:1(11Z)); enzyme: Taz1p (N1NWI7)

Pathway: Cardiolipin Biosynthesis CL(12:0/18:1(11Z)/18:1(9Z)/18:1(11Z)) (PW007968)